One subsystem of Mada106 (Talon-Jost/SynCom), a genome-scale metabolic model of an organism or community that the file does not name: 4 reactions and 6 genes.

1. 4-Hydroxymuconic-semialdehyde:NAD+ oxidoreductase, EC 1.2.1.61
   H2O + NAD + 4-Hydroxymuconic semialdehyde -> 2 H+ + NADH + Maleylacetate  (cytosol)
   Genes: gnl_DSMZ_unitig_0_quiver_consensus_1021417_1022877 or gnl_DSMZ_unitig_0_quiver_consensus_1032980_1034398 or gnl_DSMZ_unitig_0_quiver_consensus_1567961_1566486 or gnl_DSMZ_unitig_0_quiver_consensus_2459018_2457528 or gnl_DSMZ_unitig_0_quiver_consensus_2879809_2881311 or gnl_DSMZ_unitig_0_quiver_consensus_3071914_3070475

2. 3-oxoadipate:NAD+ oxidoreductase, EC 1.3.1.32
   H+ + NADH + Maleylacetate -> NAD + 3-Oxoadipate  (cytosol)
   Genes: gnl_DSMZ_unitig_0_quiver_consensus_1021417_1022877 or gnl_DSMZ_unitig_0_quiver_consensus_1032980_1034398 or gnl_DSMZ_unitig_0_quiver_consensus_1567961_1566486 or gnl_DSMZ_unitig_0_quiver_consensus_2459018_2457528 or gnl_DSMZ_unitig_0_quiver_consensus_2879809_2881311 or gnl_DSMZ_unitig_0_quiver_consensus_3071914_3070475

3. 3-oxoadipate:NADP+ oxidoreductase, EC 1.3.1.32
   H+ + NADPH + Maleylacetate -> NADP + 3-Oxoadipate  (cytosol)
   Genes: gnl_DSMZ_unitig_0_quiver_consensus_1021417_1022877 or gnl_DSMZ_unitig_0_quiver_consensus_1032980_1034398 or gnl_DSMZ_unitig_0_quiver_consensus_1567961_1566486 or gnl_DSMZ_unitig_0_quiver_consensus_2459018_2457528 or gnl_DSMZ_unitig_0_quiver_consensus_2879809_2881311 or gnl_DSMZ_unitig_0_quiver_consensus_3071914_3070475

4. maleylacetate reductase, EC 1.3.1.32
   H+ + NADH + 5-Methylmaleylacetate -> NAD + 2-Methyl-3-oxoadipate  (cytosol)
   Genes: gnl_DSMZ_unitig_0_quiver_consensus_1021417_1022877 or gnl_DSMZ_unitig_0_quiver_consensus_1032980_1034398 or gnl_DSMZ_unitig_0_quiver_consensus_1567961_1566486 or gnl_DSMZ_unitig_0_quiver_consensus_2459018_2457528 or gnl_DSMZ_unitig_0_quiver_consensus_2879809_2881311 or gnl_DSMZ_unitig_0_quiver_consensus_3071914_3070475

Subsystem: 4-nitrophenol degradation I